One subsystem of SsalmonicidaATCC50377 (maureencarey/paradigm), a genome-scale metabolic model of an organism or community that the file does not name: 9 reactions and 11 genes.
The model file names no subsystems; reactions are grouped by the subsystem or pathway that their identifiers have in BiGG, VMH, KEGG or MetaCyc, so a group may be only a fragment of its pathway.

1. Aldose reductase (acetol)
   Acetol cytosol + H+ + NADPH => (S)-Propane-1,2-diol + NADP+  (cytosol)
   Genes: SS50377_14312-t26_1-p1

2. Sodium transport out via ABC system, EC 3.6.3.15, 3.6.3.7
   ATP [cytosol] + H2O [cytosol] + Sodium [cytosol] => ADP [cytosol] + H+ [cytosol] + Sodium [extracellular space] + Phosphate [cytosol]
   Genes: SS50377_13169-t26_1-p1

3. Oxaloacetate decarboxylase, EC 4.1.1.-, 4.1.1.3, 1.1.1.40, 1.1.1.38
   H+ + Oxaloacetate => CO2 + Pyruvate  (cytosol)
   Genes: SS50377_12361-t26_1-p1

4. Pyruvate synthase
   CoA + 2 Flavodoxin semi oxidized + Pyruvate => Acetyl-CoA + CO2 + 2 Flavodoxin reduced + H+  (cytosol)
   Genes: SS50377_10765-t26_1-p1 or SS50377_12070-t26_1-p1 or SS50377_12338-t26_1-p1 or SS50377_15961-t26_1-p1 or SS50377_18347-t26_1-p1

5. Acetaldehyde dehydrogenase
   Acetyl-CoA + 2 H+ + 2 NADH => CoA + Ethanol + 2 NAD+  (cytosol)
   Genes: SS50377_16326-t26_1-p1

6. Alcohol dehydrogenase (ethanol), EC 1.1.1.1, 1.1.1.71
   Ethanol + NAD+ => Acetaldehyde + H+ + NADH  (cytosol)
   Genes: SS50377_14312-t26_1-p1 or SS50377_15548-t26_1-p1 or SS50377_15735-t26_1-p1 or SS50377_16326-t26_1-p1

7. Acetaldehyde dehydrogenase (acetylating), EC 1.2.1.10
   Acetaldehyde + CoA + NAD+ => Acetyl-CoA + H+ + NADH  (cytosol)
   Genes: (SS50377_15548-t26_1-p1 and SS50377_15735-t26_1-p1) or SS50377_14312-t26_1-p1 or SS50377_15548-t26_1-p1 or SS50377_15735-t26_1-p1 or SS50377_16326-t26_1-p1

8. Alcohol dehydrogenase  reverse rxn  acetaldehyde   ethanol, EC 1.1.1.1, 1.1.1.71
   Acetaldehyde + H+ + NADH => Ethanol + NAD+  (cytosol)
   Genes: SS50377_15735-t26_1-p1 or SS50377_16326-t26_1-p1

9. Pyruvate flavodoxin oxidoreductase, EC 1.2.7.-, 1.2.7.1
   CoA + Flavodoxin (oxidized) - obsolete + H+ + Pyruvate => Acetyl-CoA + CO2 + Flavodoxin (reduced) - obsolete  (cytosol)
   Genes: SS50377_10765-t26_1-p1 or SS50377_12070-t26_1-p1 or SS50377_12338-t26_1-p1 or SS50377_15961-t26_1-p1 or SS50377_18347-t26_1-p1

Subsystem: Pyruvate metabolism